AGORA2 Aeromonas hydrophila subsp hydrophila ATCC 7966: Citric acid cycle
Organism: Aeromonas hydrophila subsp hydrophila ATCC 7966
22 reactions and 34 genes.

1. aconitase (half-reaction A, Citrate hydro-lyase), EC 4.2.1.3
   Citrate ⇌ cis-Aconitate + Water  (cytosol)
   Genes: g.26547.CDS.3093 or (g.26547.CDS.3093 and unknown gene)

2. aconitase (half-reaction B, Isocitrate hydro-lyase), EC 4.2.1.3
   cis-Aconitate + Water ⇌ Isocitrate  (cytosol)
   Genes: g.26547.CDS.3093 or (g.26547.CDS.3093 and unknown gene)

3. isocitrate dehydrogenase NAD irreversible
   Isocitrate + Nicotinamide adenine dinucleotide → 2-Oxoglutarate + Carbon dioxide + Nicotinamide adenine dinucleotide - reduced  (cytosol)
   Genes: 380703.7.1157_8.peg

4. 2-oxoglutarate dehydrogenase, EC 1.2.4.2
   2-Oxoglutarate + proton + Thiamine diphosphate → 3-Carboxy-1-hydroxypropyl-ThPP + Carbon dioxide  (cytosol)
   Genes: 380703.7.1942_11.peg or 380703.7.1943_12.peg

5. 3-Carboxy-1-hydroxypropyl-ThPP:lipoamide, EC 1.2.4.2
   3-Carboxy-1-hydroxypropyl-ThPP + lipoamide ⇌ S-Succinyldihydrolipoamide + Thiamine diphosphate  (cytosol)
   Genes: 380703.7.1942_11.peg or 380703.7.1943_12.peg

6. Isocitrate Dehydrogenase (NADP), EC 1.1.1.42
   Isocitrate + Nicotinamide adenine dinucleotide phosphate → 2-Oxoglutarate + Carbon dioxide + Nicotinamide adenine dinucleotide phosphate - reduced  (cytosol)
   Genes: 380703.7.1445_7.peg

7. Isocitrate lyase, EC 4.1.3.1
   Isocitrate → glyoxylate + Succinate  (cytosol)
   Genes: 380703.7.2827_41.peg

8. succinate dehydrogenase
   Flavin adenine dinucleotide oxidized + Succinate → Flavin adenine dinucleotide reduced + Fumarate  (cytosol)
   Genes: g.26547.CDS.1923 or g.26547.CDS.1513 or ((g.26547.CDS.1884 or g.26547.CDS.3590) and (g.26547.CDS.3493 or g.26547.CDS.1788) and unknown gene) or g.26547.CDS.3473 or g.26547.CDS.3368

9. fumarate reductase, EC 1.3.99.1
   Fumarate + Menaquinol 8 → Menaquinone 8 + Succinate  (cytosol)
   Genes: 380703.7.1940_22.peg or 380703.7.1941_23.peg or 380703.7.3203_22.peg or 380703.7.3204_23.peg or 380703.7.3205_24.peg or 380703.7.3206_26.peg

10. succinate dehydrogenase (irreversible) (menaquinone8)
   Menaquinone 8 + Succinate → Fumarate + Menaquinol 8  (cytosol)
   Genes: 380703.7.1938_29.peg or 380703.7.1939_33.peg

11. fumarate reductase, EC 1.3.99.1
   2-Demethylmenaquinol 8 + Fumarate → 2-Demethylmenaquinone 8 + Succinate  (cytosol)
   Genes: 380703.7.1940_22.peg or 380703.7.1941_23.peg or 380703.7.3203_22.peg or 380703.7.3204_23.peg or 380703.7.3205_24.peg or 380703.7.3206_26.peg

12. succinate dehydrogenase (irreversible), EC 1.3.5.2
   Ubiquinone-8 + Succinate → Fumarate + Ubiquinol-8  (cytosol)
   Genes: 380703.7.1938_29.peg or 380703.7.1939_33.peg

13. fumarate reductase, EC 1.3.99.1
   Fumarate + Ubiquinol-8 → Ubiquinone-8 + Succinate  (cytosol)

14. succinyl-CoA synthetase (ADP-forming), EC 6.2.1.5
   ATP + Coenzyme A + Succinate ⇌ ADP + hydrogenphosphate + Succinyl-CoA  (cytosol)
   Genes: 380703.7.1944_21.peg or 380703.7.1945_20.peg

15. succinyl-CoA:enzyme N6-(dihydrolipoyl)lysine S-succinyltransferase, irreversible
   dihydrolipoamide + Succinyl-CoA → S-Succinyldihydrolipoamide + Coenzyme A  (cytosol)
   Genes: 380703.7.1942_11.peg or 380703.7.1943_12.peg

16. Fumarase, EC 4.2.1.2
   Fumarate + Water ⇌ L-malate  (cytosol)
   Genes: 380703.7.2432_34.peg or 380703.7.3290_36.peg or 380703.7.859_36.peg

17. Malate Dehydrogenase, EC 1.1.1.299, 1.1.1.37
   L-malate + Nicotinamide adenine dinucleotide ⇌ proton + Nicotinamide adenine dinucleotide - reduced + Oxaloacetate  (cytosol)
   Genes: 380703.7.660_38.peg

18. ITP oxaloacetate carboxy lyase adding ITP phosphoenolpyruvate forming, irreversible
   ITP(3-) + Oxaloacetate → Carbon dioxide + IDP(3-) + Phosphoenolpyruvate  (cytosol)
   Genes: g.26547.CDS.833

19. Oxaloacetate synthase, reversible, EC 2.3.3.1, 2.3.3.3, 4.1.3.7
   Citrate + Coenzyme A + proton ⇌ Acetyl-CoA + Water + Oxaloacetate  (cytosol)
   Genes: 380703.7.1937.peg

20. phosphoenolpyruvate carboxykinase, EC 4.1.1.49
   ATP + Oxaloacetate → ADP + Carbon dioxide + Phosphoenolpyruvate  (cytosol)
   Genes: 380703.7.559_20.peg

21. malic enzyme (NAD), EC 1.1.1.38
   L-malate + Nicotinamide adenine dinucleotide → Carbon dioxide + Nicotinamide adenine dinucleotide - reduced + Pyruvate  (cytosol)
   Genes: g.26547.CDS.1566 or g.26547.CDS.2184 or g.26547.CDS.1979

22. succinate dehyrdogenase, EC 1.3.99.1
   Flavin adenine dinucleotide reduced + Ubiquinone-8 ⇌ Flavin adenine dinucleotide oxidized + Ubiquinol-8  (cytosol)
   Genes: ((g.26547.CDS.1884 or g.26547.CDS.3590) and (g.26547.CDS.3493 or g.26547.CDS.1788)) or g.26547.CDS.1923 or g.26547.CDS.1513

Genes: 380703.7.1942_11.peg, 380703.7.1943_12.peg, g.26547.CDS.3093, 380703.7.1940_22.peg, 380703.7.1941_23.peg, 380703.7.3203_22.peg, 380703.7.3204_23.peg, 380703.7.3205_24.peg, 380703.7.3206_26.peg, 380703.7.2432_34.peg, 380703.7.3290_36.peg, 380703.7.859_36.peg, 380703.7.1157_8.peg, 380703.7.1445_7.peg, 380703.7.2827_41.peg, 380703.7.660_38.peg, g.26547.CDS.1566, g.26547.CDS.2184, g.26547.CDS.1979, g.26547.CDS.833, 380703.7.1937.peg, 380703.7.559_20.peg, g.26547.CDS.1923, g.26547.CDS.1513, g.26547.CDS.1884, g.26547.CDS.3590, g.26547.CDS.3493, g.26547.CDS.1788, g.26547.CDS.3473, g.26547.CDS.3368, 380703.7.1938_29.peg, 380703.7.1939_33.peg, 380703.7.1944_21.peg, 380703.7.1945_20.peg